One subsystem of Path2Models BMID000000142303, a genome-scale metabolic model of Bifidobacterium animalis subsp. lactis Bi-07: 19 reactions and 21 genes.
The model assigns no subsystems; reactions are grouped by the KEGG pathway of their KEGG reaction, so a group may be only a fragment of its pathway. Arrows are two-way because the pipeline did not curate directions.

- H2O + L-cystathionine dizwitterion ⇌ homocysteine zwitterion + L-serine in the intracellular. L-serine hydro-lyase (adding homocysteine; L-cystathionine-forming) (EC 4.2.1.22), encoded by W91_0587.
- homocysteine zwitterion + betaine ⇌ N,N-dimethylglycine zwitterion + L-methionine zwitterion in the intracellular. Trimethylaminoacetate:L-homosysteine S-methyltransferase (EC 2.1.1.5), encoded by W91_0907.
- H2O + O-phospho-L-serine ⇌ L-serine + phosphate in the intracellular. O-phospho-L-serine phosphohydrolase (EC 3.1.3.2, 3.1.3.26, 3.1.3.3, 3.1.3.8), encoded by W91_0660.
- NH4(+) + pyruvate ⇌ L-serine in the intracellular. L-serine ammonia-lyase (EC 4.2.1.13, 4.3.1.15, 4.3.1.17, 4.3.1.19), encoded by W91_1035 or W91_1621.
- H2O + D-glyceraldehyde 3-phosphate + L-tryptophan zwitterion ⇌ L-serine + (1S,2R)-1-C-(indol-3-yl)glycerol 3-phosphate(2-) in the intracellular. L-serine hydro-lyase [adding 1-C-(indol-3-yl)glycerol 3-phosphate; L-tryptophan and glyceraldehyde-3-phosphate-forming] (EC 4.2.1.20), encoded by W91_0812 or W91_0813.
- H2O + L-cysteine zwitterion ⇌ H(+) + L-serine + hydrogen sulfide in the intracellular. L-serine hydro-lyase (adding hydrogen sulfide, L-cysteine-forming) (EC 4.2.1.22, 4.4.1.1), encoded by W91_0587.
- glycine + acetaldehyde ⇌ L-allothreonine zwitterion in the intracellular. L-Allothreonine acetaldehyde-lyase (EC 4.1.2.48, 4.1.2.49, 4.1.2.5), encoded by W91_0638.
- ATP + L-aspartate(1-) ⇌ 4-phosphonato-L-aspartic acid(2-) + ADP in the intracellular. ATP:L-aspartate 4-phosphotransferase (EC 2.7.2.4), encoded by W91_0216 or W91_0217.
- H(+) + 4-phosphonato-L-aspartic acid(2-) + NADPH ⇌ L-aspartate 4-semialdehyde + NADP(+) + phosphate in the intracellular. L-Aspartate-4-semialdehyde:NADP+ oxidoreductase (phosphorylating) (EC 1.2.1.11), encoded by W91_0218.
- H(+) + NADH(2-) + L-aspartate 4-semialdehyde ⇌ L-homoserine zwitterion + NAD(+) in the intracellular. L-Homoserine:NAD+ oxidoreductase (EC 1.1.1.3), encoded by W91_1447.
- H(+) + O-phosphonato-L-homoserine(2-) + ADP ⇌ ATP + L-homoserine zwitterion in the intracellular. ATP:L-homoserine O-phosphotransferase (EC 2.7.1.39), encoded by W91_1446.
- H(+) + L-aspartate 4-semialdehyde + NADPH ⇌ L-homoserine zwitterion + NADP(+) in the intracellular. L-homoserine:NADP+ oxidoreductase (EC 1.1.1.3), encoded by W91_1447.
- H(+) + NADH(2-) + 3-phospho-hydroxypyruvate ⇌ 3-phospho-D-glycerate + NAD(+) in the intracellular. 3-Phospho-D-glycerate:NAD+ 2-oxidoreductase (EC 1.1.1.95), encoded by W91_1240.
- 3-phospho-D-glycerate ⇌ 2-phospho-D-glycerate in the intracellular. 2-Phospho-D-glycerate 2,3-phosphomutase (EC 5.4.2.1, 5.4.2.4), encoded by W91_0462 or W91_0771 or W91_0776 or W91_0965.
- H(+) + NADH(2-) + lipoylprotein ⇌ dihydrolipoylprotein + NAD(+) in the intracellular. dihydrolipoylprotein:NAD+ oxidoreductase (EC 1.8.1.4), encoded by W91_0727.
- 2-oxoglutarate + O-phospho-L-serine ⇌ 3-phospho-hydroxypyruvate + L-glutamate in the intracellular. 3-Phosphoserine:2-oxoglutarate aminotransferase (EC 2.6.1.52), encoded by W91_0469.
- NH4(+) + 2-oxobutanoate ⇌ L-threonine zwitterion in the intracellular. L-threonine ammonia-lyase (2-oxobutanoate-forming) (EC 4.3.1.19), encoded by W91_1621.
- glycine + acetaldehyde ⇌ L-threonine zwitterion in the intracellular. L-threonine acetaldehyde-lyase (glycine-forming) (EC 4.1.2.48, 4.1.2.5), encoded by W91_0638.
- O-phosphonato-L-homoserine(2-) + H2O ⇌ L-threonine zwitterion + phosphate in the intracellular. O-phospho-L-homoserine phosphate-lyase (adding water;L-threonine-forming) (EC 4.2.3.1, 4.2.99.2), encoded by W91_0763.

Genes: W91_0462, W91_0771, W91_0776, W91_0965, W91_1240, W91_0587, W91_0638, W91_0216, W91_0217, W91_0469, W91_0660, W91_1621, W91_0763, W91_0218, W91_1035, W91_1446, W91_1447, W91_0727, W91_0812, W91_0813, W91_0907

Subsystem: Glycine, serine and threonine metabolism